Methionine Metabolism in an organism or community that the file does not name
Subsystem of sth (karynalysenko/systems_biology), a genome-scale metabolic model of an organism or community that the file does not name. It holds 7 reactions and 6 genes.
The model file names no subsystems; reactions are grouped by the subsystem or pathway that their identifiers have in BiGG, VMH, KEGG or MetaCyc, so a group may be only a fragment of its pathway.

1. cystathionine g-lyase, EC 4.4.1.1
   L Cystathionine + H2O => 2 Oxobutanoate + L Cysteine + Ammoniu  (cytoplasm)
   Genes: CH8_0930

2. cystathionine b-lyase, EC 4.4.1.8
   L Cystathionine + H2O => L Homocysteine + Ammoniu + Pyruvate  (cytoplasm)
   Genes: CH8_0930

3. homocysteine S-methyltransferase, EC 2.1.1, 2.1.1.10
   S Adenosyl L methionine + L Homocysteine => S Adenosyl L homocysteine + H + L Methionine  (cytoplasm)
   Genes: CH8_0648

4. S-adenosylhomocysteine nucleosidase, EC 3.2.2.9
   S Adenosyl L homocysteine + H2O => Adenine + S Ribosyl L homocysteine  (cytoplasm)
   Genes: CH8_0624

5. S-ribosylhomocysteine cleavage enzyme, EC 4.4.1.21
   S Ribosyl L homocysteine => 4,5-dihydroxy-2,3-pentanedione + L Homocysteine  (cytoplasm)
   Genes: CH8_0444

6. methionine synthase, EC 2.1.1.13
   5 Methyltetrahydrofolate + L Homocysteine => H + L Methionine + 5 6 7 8 Tetrahydrofolate  (cytoplasm)
   Genes: CH8_0869

7. methionine adenosyltransferase, EC 2.5.1.6
   ATP + H2O + L Methionine => S Adenosyl L methionine + Phosphate + Diphosphate  (cytoplasm)
   Genes: CH8_1226